Path2Models BMID000000140326: Tyrosine metabolism
Organism: Kosmotoga olearia (strain TBF 19.5.1)
4 reactions and 3 genes.
The model assigns no subsystems; reactions are grouped by the KEGG pathway of their KEGG reaction, so a group may be only a fragment of its pathway. Arrows are two-way because the pipeline did not curate directions.

1. 3,4-dihydroxyphenylethyleneglycol:NAD+ oxidoreductase (MNXR111_i), EC 1.1.1.1
   3,4-dihydroxyphenylethyleneglycol + NAD(+) ⇌ H(+) + NADH(2-) + 3,4-dihydroxymandelaldehyde  (intracellular)
   Genes: Kole_1524

2. L-tyrosine:2-oxoglutarate aminotransferase (MNXR32524_i), EC 2.6.1.1, 2.6.1.5, 2.6.1.57, 2.6.1.9
   2-oxoglutarate + L-tyrosine zwitterion ⇌ 3-(4-hydroxyphenyl)pyruvate + L-glutamate  (intracellular)
   Genes: Kole_1492 or Kole_1927

3. L-Tyrosine:oxygen oxidoreductase (deaminating) (MNXR14134_i), EC 1.4.3.2
   H(+) + H2O + dioxygen + L-tyrosine zwitterion ⇌ H(+) + NH4(+) + 3-(4-hydroxyphenyl)pyruvate + hydrogen peroxide  (intracellular)
   Genes: Kole_1492 or Kole_1927

4. L-tyrosine:pyruvate aminotransferase (MNXR18726_i), EC 2.6.1.58
   pyruvate + L-tyrosine zwitterion ⇌ 3-(4-hydroxyphenyl)pyruvate + L-alanine zwitterion  (intracellular)
   Genes: Kole_1492 or Kole_1927

Genes: Kole_1524, Kole_1492, Kole_1927